AGORA 1.03 Clostridium citroniae WAL-17108: Unassigned
Organism: Clostridium citroniae WAL-17108
4 reactions and 6 genes.

1. Oxaloacetate Decarboxylase, EC 1.1.1.38, 1.1.1.40, 4.1.1.3
   H+ + Oxaloacetate -> CO2 + pyruvate  (cytosol)
   Genes: g.27477.CDS.4527 or (g.27477.CDS.3312 or g.27477.CDS.4653)

2. ATP:(R)-Glycerate 3-Phosphotransferase Ec:2.7.1.31
   ATP + D-glycerate -> 3-Phospho-D-glycerate + ADP + H+  (cytosol)
   Genes: g.27477.CDS.3030 or g.27477.CDS.374

3. Isocitrate:NADP+ Oxidoreductase (Decarboxylating) Ec:1.1.1.42
   Isocitrate + NADP+ <-> oxalatosuccinate(3-) + H+ + NADPH  (cytosol)
   Genes: g.27477.CDS.920

4. Oxalosuccinate:NADP+ Oxidoreductase (Decarboxylating) Ec:1.1.1.42
   oxalatosuccinate(3-) + H+ -> 2-Oxoglutarate + CO2  (cytosol)
   Genes: g.27477.CDS.920